AGORA 1.03 Clostridium leptum DSM 753: Pentose phosphate pathway
Organism: Clostridium leptum DSM 753
20 reactions and 36 genes.

- ATP + 2-deoxy-D-ribose → 2-deoxy-D-ribose 5-phosphate(2-) + ADP + proton in the cytosol. Deoxyribokinase (EC 2.7.1.15), encoded by 428125.8.peg.1138 or 428125.8.peg.1428 or 428125.8.peg.551 or 428125.8.peg.589 or 428125.8.peg.754.
- 2-deoxy-D-ribose 5-phosphate(2-) ⇌ acetaldehyde + Glyceraldehyde 3-phosphate in the cytosol. 2-Deoxy-D-ribose-5-phosphate acetaldehyde-lyase, encoded by 428125.8.peg.1137 or 428125.8.peg.2227 or 428125.8.peg.507.
- 2-Dehydro-3-deoxy-D-gluconate 6-phosphate ⇌ Glyceraldehyde 3-phosphate + pyruvate in the cytosol. 2-dehydro-3-deoxy-D-gluconate-6-phosphate, encoded by 428125.8.peg.469.
- Glyceraldehyde 3-phosphate + Sedoheptulose 7-phosphate ⇌ D-Erythrose 4-phosphate + D-Fructose 6-phosphate in the cytosol. Transaldolase (EC 2.2.1.2), encoded by 428125.8.peg.550.
- Sedoheptulose 1,7-bisphosphate ⇌ Dihydroxyacetone phosphate + D-Erythrose 4-phosphate in the cytosol. Sedoheptulose 1,7-bisphosphate D-glyceraldehyde-3-phosphate-lyase (EC 4.1.2, 4.1.2.13), encoded by 428125.8.peg.1431 or 428125.8.peg.1439 or 428125.8.peg.1726 or 428125.8.peg.259 or 428125.8.peg.2798.
- D-Erythrose 4-phosphate + D-xylulose 5-phosphate(2-) ⇌ D-Fructose 6-phosphate + Glyceraldehyde 3-phosphate in the cytosol. Transketolase (EC 2.2.1.1), encoded by (428125.8.peg.2810 and 428125.8.peg.2811) or 428125.8.peg.490.
- alpha-D-Ribose 5-phosphate + D-xylulose 5-phosphate(2-) ⇌ Glyceraldehyde 3-phosphate + Sedoheptulose 7-phosphate in the cytosol. Transketolase (EC 2.2.1.1), encoded by (428125.8.peg.2810 and 428125.8.peg.2811) or 428125.8.peg.490.
- ATP + Sedoheptulose 7-phosphate → ADP + proton + Sedoheptulose 1,7-bisphosphate in the cytosol. ATPSedoheptulose 7-phosphate 1-phosphotransferase (EC 2.7.1, 2.7.1.11), encoded by 428125.8.peg.1524 or 428125.8.peg.447.
- 2-Deoxy-D-ribose 1-phosphate ⇌ 2-deoxy-D-ribose 5-phosphate(2-) in the cytosol. 2-Deoxy-D-Ribose 1-Phosphate 1, 5-Phosphomutase Ec:5.4.2.7, encoded by 428125.8.peg.295.
- Gluconolactone + Water ⇌ D-gluconate + proton in the cytosol. D-Glucono-1,5-lactone lactonohydrolase, encoded by 428125.8.peg.460.
- D-gluconate → 2-Dehydro-3-deoxy-D-gluconate + Water in the cytosol. Gluconate dehydratase, encoded by 428125.8.peg.470.
- ATP + D-gluconate → 6-Phospho-D-gluconate + ADP + proton in the cytosol. gluconokinase (EC 2.7.1.12), encoded by 428125.8.peg.1729.
- alpha-D-Ribose 1-phosphate ⇌ alpha-D-Ribose 5-phosphate in the cytosol. Phosphopentomutase (EC 5.4.2, 5.4.2.2, 5.4.2.7), encoded by 428125.8.peg.295.
- ATP + alpha-D-Ribose 5-phosphate ⇌ AMP + proton + 5-Phospho-alpha-D-ribose 1-diphosphate in the cytosol. Phosphoribosylpyrophosphate Synthetase (EC 2.7.6.1), encoded by 428125.8.peg.2159 or 428125.8.peg.240.
- alpha-D-Ribose 5-phosphate ⇌ D-ribulose 5-phosphate(2-) in the cytosol. Ribose-5-Phosphate Isomerase (EC 5.3.1.6), encoded by 428125.8.peg.2147 or 428125.8.peg.2605 or 428125.8.peg.57.
- D-ribulose 5-phosphate(2-) ⇌ D-xylulose 5-phosphate(2-) in the cytosol. Ribulose 5-Phosphate 3-Epimerase (EC 5.1.3.1), encoded by 428125.8.peg.942.
- ATP + D-ribose → ADP + proton + alpha-D-Ribose 5-phosphate in the cytosol. Ribokinase (EC 2.7.1.15), encoded by 428125.8.peg.1138 or 428125.8.peg.1428 or 428125.8.peg.551 or 428125.8.peg.589 or 428125.8.peg.754.
- ATP + D-ribulose → ADP + proton + D-ribulose 5-phosphate(2-) in the cytosol. D-Ribulokinase, encoded by 428125.8.peg.162.
- ATP + L-Ribulose → ADP + proton + L-Ribulose 5-phosphate in the cytosol. L-ribulokinase (L-ribulose) (EC 2.7.1.16), encoded by 428125.8.peg.162.
- ATP + D-xylulose → ADP + proton + D-xylulose 5-phosphate(2-) in the cytosol. Xylulokinase (EC 2.7.1.17), encoded by (428125.8.peg.147 and 428125.8.peg.7) or 428125.8.peg.166 or 428125.8.peg.2819 or 428125.8.peg.856.

Genes: 428125.8.peg.1138, 428125.8.peg.1428, 428125.8.peg.551, 428125.8.peg.589, 428125.8.peg.754, 428125.8.peg.1137, 428125.8.peg.2227, 428125.8.peg.507, 428125.8.peg.469, 428125.8.peg.1431, 428125.8.peg.1439, 428125.8.peg.1726, 428125.8.peg.259, 428125.8.peg.2798, 428125.8.peg.460, 428125.8.peg.470, 428125.8.peg.1729, 428125.8.peg.1524, 428125.8.peg.447, 428125.8.peg.295, 428125.8.peg.2159, 428125.8.peg.240, 428125.8.peg.162, 428125.8.peg.942, 428125.8.peg.2147, 428125.8.peg.2605, 428125.8.peg.57, 428125.8.peg.550, 428125.8.peg.2810, 428125.8.peg.2811, 428125.8.peg.490, 428125.8.peg.147, 428125.8.peg.7, 428125.8.peg.166, 428125.8.peg.2819, 428125.8.peg.856